Andres (Talon-Jost/SynCom): xanthine and xanthosine salvage
Organism: an organism or community that the file does not name
13 reactions and 3 genes.

- Phosphate + Adenosine ⇌ Adenine + Ribose 1-phosphate in the cytosol. Adenosine:phosphate alpha-D-ribosyltransferase (EC 2.4.2.1), encoded by gnl_DSMZ_unitig_0_quiver_consensus_6061072_6060356. KEGG R01561; MetaNetX MNXR103343.
- Phosphate + Deoxyadenosine ⇌ Adenine + deoxyribose-1-phosphate in the cytosol. Deoxyadenosine:orthophosphate ribosyltransferase (EC 2.4.2.1), encoded by gnl_DSMZ_unitig_0_quiver_consensus_6061072_6060356. KEGG R02557; MetaNetX MNXR103344.
- Phosphate + Deoxyguanosine ⇌ Guanine + deoxyribose-1-phosphate in the cytosol. Deoxyguanosine:orthophosphate ribosyltransferase (EC 2.4.2.1), encoded by gnl_DSMZ_unitig_0_quiver_consensus_6061072_6060356. KEGG R01969; MetaNetX MNXR103346.
- PRPP + Guanine → PPi + H+ + GMP in the cytosol. GMP:diphosphate 5-phospho-alpha-D-ribosyltransferase (EC 2.4.2.22), encoded by gnl_DSMZ_unitig_0_quiver_consensus_2088265_2087720 or gnl_DSMZ_unitig_0_quiver_consensus_6844073_6844642. KEGG R01229; MetaNetX MNXR100409.
- Phosphate + Guanosine ⇌ Ribose 1-phosphate + Guanine in the cytosol. guanosine:phosphate alpha-D-ribosyltransferase (EC 2.4.2.1), encoded by gnl_DSMZ_unitig_0_quiver_consensus_6061072_6060356. KEGG R02147; MetaNetX MNXR103345.
- Phosphate + Inosine ⇌ Ribose 1-phosphate + HYXN in the cytosol. inosine:phosphate alpha-D-ribosyltransferase (EC 2.4.2.1), encoded by gnl_DSMZ_unitig_0_quiver_consensus_6061072_6060356. KEGG R01863; MetaNetX MNXR103347.
- Phosphate + Deoxyinosine ⇌ HYXN + deoxyribose-1-phosphate in the cytosol. Deoxyinosine:orthophosphate ribosyltransferase (EC 2.4.2.1), encoded by gnl_DSMZ_unitig_0_quiver_consensus_6061072_6060356. KEGG R02748; MetaNetX MNXR103348.
- Phosphate + Deoxyuridine ⇌ Uracil + deoxyribose-1-phosphate in the cytosol. deoxyuridine:orthophosphate 2-deoxy-D-ribosyltransferase (EC 2.4.2.1), encoded by gnl_DSMZ_unitig_0_quiver_consensus_6061072_6060356. KEGG R02484; MetaNetX MNXR97818.
- Phosphate + Nebularine ⇌ Ribose 1-phosphate + Purine in the cytosol. purine-nucleoside:phosphate ribosyltransferase (EC 2.4.2.1), encoded by gnl_DSMZ_unitig_0_quiver_consensus_6061072_6060356. KEGG R08368; MetaNetX MNXR103350.
- Phosphate + N-Ribosylnicotinamide → H+ + Ribose 1-phosphate + Nicotinamide in the cytosol. N-Ribosylnicotinamide:orthophosphate ribosyltransferase (EC 2.4.2.1), encoded by gnl_DSMZ_unitig_0_quiver_consensus_6061072_6060356. KEGG R02294; MetaNetX MNXR103048.
- Phosphate + Nicotinate D-ribonucleoside → H+ + Ribose 1-phosphate + Niacin in the cytosol. Nicotinate D-ribonucleoside:orthophosphate ribosyltransferase (EC 2.4.2.1), encoded by gnl_DSMZ_unitig_0_quiver_consensus_6061072_6060356. KEGG R02295; MetaNetX MNXR102011.
- Phosphate + Xanthosine → Ribose 1-phosphate + XAN in the cytosol. Xanthosine:orthophosphate ribosyltransferase (EC 2.4.2.1), encoded by gnl_DSMZ_unitig_0_quiver_consensus_6061072_6060356. KEGG R02297; MetaNetX MNXR103349.
- PRPP + XAN → PPi + H+ + XMP in the cytosol. XMP:pyrophosphate phosphoribosyltransferase (EC 2.4.2.22), encoded by gnl_DSMZ_unitig_0_quiver_consensus_6844073_6844642. KEGG R02142; MetaNetX MNXR105243.

Genes: gnl_DSMZ_unitig_0_quiver_consensus_2088265_2087720, gnl_DSMZ_unitig_0_quiver_consensus_6844073_6844642, gnl_DSMZ_unitig_0_quiver_consensus_6061072_6060356